methanofuran biosynthesis in Bacteroides intestinalis DSM 17393
Subsystem of . (ModelSEED/MicrobiomeNotebooks), a genome-scale metabolic model of Bacteroides intestinalis DSM 17393. It holds 6 reactions.
The model file names no subsystems; reactions are grouped by the subsystem or pathway that their identifiers have in BiGG, VMH, KEGG or MetaCyc, so a group may be only a fragment of its pathway.

1. rxn43971_c0, EC 4.2.3.153
   2 Glyceraldehyde3-phosphate -> (4-formyl-2-furyl)methyl phosphate + 2 H2O + Phosphate  (cytosol)

2. rxn47122_c0, EC 2.6.1.108
   L-Alanine + (4-formyl-2-furyl)methyl phosphate -> 2-methylamine-furan phosphate + Pyruvate  (cytosol)

3. rxn48557_c0, EC 2.7.4.31
   ATP + H+ + 2-methylamine-furan phosphate -> 5-(aminomethyl)-3-furanmethanol diphosphate + ADP  (cytosol)

4. rxn41725_c0, EC 2.5.1.131
   (2S)-2-azaniumyl-5-{[2-(4-hydroxyphenyl)ethyl]amino}-5-oxopentanoate + 5-(aminomethyl)-3-furanmethanol diphosphate -> PPi + H+ + (2S)-2-azaniumyl-5-{[2-(4-{[5-(azaniumylmethyl)furan-3-yl]methoxy}phenyl)ethyl]amino}-5-oxopentanoate  (cytosol)

5. rxn42902_c0
   (2S)-2-azaniumyl-5-{[2-(4-{[5-(azaniumylmethyl)furan-3-yl]methoxy}phenyl)ethyl]amino}-5-oxopentanoate + 2 L-Glutamate -> 2 H2O + methanofuran b  (cytosol)

6. rxn47516_c0, EC 6.3.4.24
   ATP + L-Glutamate + Tyramine -> (2S)-2-azaniumyl-5-{[2-(4-hydroxyphenyl)ethyl]amino}-5-oxopentanoate + ADP + Phosphate + H+  (cytosol)